Model Exported from COBRA Toolbox (emilpaulitz/PCM): phosphatidylglycerol synthesis, chloroplast
Organism: an organism or community that the file does not name
3 reactions and 2 genes.

1. omega-6 fatty acid desaturase, chloroplastic, EC 1.14.19.23
   O2, oxygen [chloroplast] + 2 H+, proton [chloroplast] + 2 Reduced ferredoxin [chloroplast] + [GP0401] PG(18:1(9Z)/16:1(3E)), prokaryotic [chloroplastMembrane] => 2 H2O, water [chloroplast] + 2 Oxidized ferredoxin [chloroplast] + [GP0401] PG(18:2(9Z,12Z)/16:1(3E)), prokaryotic [chloroplastMembrane]
   Genes: lcl_NC_052614.1_prot_XP_039165320.1_1448

2. phosphatidylglycerol-phosphate phosphatase, EC 3.1.3.27
   H2O, water [chloroplast] + [GP0501] PGP(18:1(9Z)/16:0), prokaryotic [chloroplastMembrane] => Orthophosphate [chloroplast] + [GP0401] PG(18:1(9Z)/16:0), prokaryotic [chloroplastMembrane]
   KEGG R02029

3. sn-2 acyl-lipid omega-3 desaturase, chloroplastic, EC 1.14.19.35
   O2, oxygen [chloroplast] + 2 H+, proton [chloroplast] + 2 Reduced ferredoxin [chloroplast] + [GP0401] PG(18:2(9Z,12Z)/16:1(3E)), prokaryotic [chloroplastMembrane] => 2 H2O, water [chloroplast] + 2 Oxidized ferredoxin [chloroplast] + [GP0401] PG(18:3(9Z,12Z,15Z)/16:1(3E)), prokaryotic [chloroplastMembrane]
   Genes: LOC104421444
   Evidence: PMID 15545277

Genes: lcl_NC_052614.1_prot_XP_039165320.1_1448, LOC104421444